Cyanoamino acid metabolism in Frateuria aurantia (strain ATCC 33424 / DSM 6220 / NBRC 3245 / NCIMB 13370)
Subsystem of Path2Models BMID000000140422, a genome-scale metabolic model of Frateuria aurantia (strain ATCC 33424 / DSM 6220 / NBRC 3245 / NCIMB 13370). It holds 7 reactions and 6 genes.
The model assigns no subsystems; reactions are grouped by the KEGG pathway of their KEGG reaction, so a group may be only a fragment of its pathway. Arrows are two-way because the pipeline did not curate directions.

- (6R)-5,10-methylenetetrahydrofolate + H2O + glycine <-> L-serine + (6S)-5,6,7,8-tetrahydrofolate in the intracellular. 5,10-Methylenetetrahydrofolate:glycine hydroxymethyltransferase (EC 2.1.2.1), encoded by Fraau_0446 or Fraau_2806. KEGG R00945.
- H(+) + 2 H2O + alpha-aminopropionitrile <-> NH4(+) + alanine in the intracellular. alpha-Aminopropiononitrile aminohydrolase (EC 3.5.5.1), encoded by Fraau_0752. KEGG R03542.
- NH4(+) + L-aspartate(1-) <-> L-asparagine zwitterion + H2O in the intracellular. L-Asparagine amidohydrolase (EC 3.5.1.1, 3.5.1.38, 3.5.5.4), encoded by Fraau_0785 or Fraau_1700. KEGG R00485.
- H(+) + diphosphate(3-) + AMP + L-asparagine zwitterion <-> NH4(+) + ATP + L-aspartate(1-) in the intracellular. L-aspartate:ammonia ligase (AMP-forming) (EC 6.3.1.1, 6.3.5.4), encoded by Fraau_0785 or Fraau_1700. KEGG R00483.
- 2 H2O + gamma-Amino-gamma-cyanobutanoate <-> NH4(+) + glutamate(1-) in the intracellular. gamma-Amino-gamma-cyanobutanoate aminohydrolase (EC 3.5.5.1), encoded by Fraau_0752. KEGG R01887.
- H2O + gamma-Glutamyl-beta-cyanoalanine <-> H(+) + 3-cyano-L-alaninate + L-glutamate in the intracellular. (5-Glutamyl)-peptide:amino-acid 5-glutamyltransferase (EC 2.3.2.2), encoded by Fraau_1683. KEGG R03970.
- H2O + gamma-glutamyl-beta-aminopropiononitrile <-> β-aminopropionitrile + L-glutamate in the intracellular. gamma-Glutamyl-beta-aminopropiononitrile amidohydrolase (EC 2.3.2.2), encoded by Fraau_1683. KEGG R03971.

Genes: Fraau_0785, Fraau_1700, Fraau_0446, Fraau_2806, Fraau_0752, Fraau_1683